Sulfur cycle - Burkholderia oklahomensis C6786
KEGG pathway boc01320
Organism: Burkholderia oklahomensis C6786 (Prokaryotes > Bacteria > Betaproteobacteria > Burkholderia)
Derived from the reference map by orthology, which does not show that the pathway is active here.
Class: Pathway map

Assimilatory sulfate reduction, sulfate => H2S (module M00176, complete in this genome):
Step 1: Sulfate => Adenylyl sulfate. ATP + Sulfate <=> Diphosphate + Adenylyl sulfate (R00529, EC 2.7.7.4). Catalysed by sulfate adenylyltransferase subunit 1: cysN (BG90_635); sulfate adenylyltransferase subunit 2: BG90_2915, BG90_636.
Step 2: Adenylyl sulfate => 3'-Phosphoadenylyl sulfate. ATP + Adenylyl sulfate <=> ADP + 3'-Phosphoadenylyl sulfate (R00509, EC 2.7.1.25). Catalysed by adenylylsulfate kinase: cysC (BG90_2749), cysC (BG90_2897).
Step 3: 3'-Phosphoadenylyl sulfate => Sulfite. Thioredoxin + 3'-Phosphoadenylyl sulfate <=> Thioredoxin disulfide + Sulfite + Adenosine 3',5'-bisphosphate (R02021, EC 1.8.4.8). Catalysed by phosphoadenosine phosphosulfate reductase: BG90_637.
Step 4: Sulfite => Hydrogen sulfide. Hydrogen sulfide + 3 NADP+ + 3 H2O <=> Sulfite + 3 NADPH + 3 H+ (R00858, EC 1.8.1.2). Catalysed by sulfite reductase (NADPH) flavoprotein alpha-component: BG90_4996, BG90_5195; sulfite reductase (NADPH) hemoprotein beta-component: BG90_639.

Further reactions:
- Hydrogen sulfide => L-Cysteine. O-Acetyl-L-serine + Hydrogen sulfide <=> L-Cysteine + Acetate (R00897, EC 2.5.1.47). Catalysed by cysteine synthase: BG90_5395.

Modules complete in this genome:
- Cysteine biosynthesis, serine => cysteine (M00021)
- Assimilatory sulfate reduction, sulfate => H2S (M00176)
